NT5024 (franciscozorrilla/melanie_screen_GEMs): Pyruvate metabolism
Organism: an organism or community that the file does not name
10 reactions and 11 genes.
The model file names no subsystems; reactions are grouped by the subsystem or pathway that their identifiers have in BiGG, VMH, KEGG or MetaCyc, so a group may be only a fragment of its pathway.

1. Acetate kinase (ACKr), EC 2.7.2.15
   Acetate + ATP ⇌ Acetyl phosphate + ADP  (cytosol)
   Genes: NZ_CP089331_1_1613 or NZ_CP089331_1_621

2. Phosphotransacetylase (PTAr), EC 2.3.1.8
   Acetyl-CoA + Phosphate ⇌ Acetyl phosphate + CoA  (cytosol)
   Genes: NZ_CP089331_1_1612

3. Acetyl-CoA synthetase (ACS), EC 6.2.1.1
   Acetate + ATP + CoA → Acetyl-CoA + AMP + Diphosphate  (cytosol)
   Genes: NZ_CP089331_1_2168

4. Acetaldehyde dehydrogenase (acetylating) (ACALD), EC 1.2.1.10
   Acetaldehyde + CoA + NAD+ ⇌ Acetyl-CoA + H+ + NADH  (cytosol)
   Genes: NZ_CP089331_1_2662

5. Aldose reductase (acetol) (ALR3)
   Acetol + H+ + NADPH → (S)-Propane-1,2-diol + NADP+  (cytosol)

6. Sodium transport out via ABC system (NAabcO), EC 3.6.3.15, 3.6.3.7
   ATP [cytosol] + H2O [cytosol] + Sodium [cytosol] → ADP [cytosol] + H+ [cytosol] + Phosphate [cytosol] + Sodium [extracellular space]
   Genes: NZ_CP089331_1_1056 and NZ_CP089331_1_1057

7. Oxaloacetate decarboxylase (OAADC), EC 4.1.1.3
   H+ + Oxaloacetate → CO2 + Pyruvate  (cytosol)
   Genes: NZ_CP089331_1_2350

8. Pyruvate flavodoxin oxidoreductase (PFOR), EC 1.2.7.-, 1.2.7.1
   CoA + H+ + Pyruvate + Flavodoxin (oxidized) - obsolete → Acetyl-CoA + CO2 + Flavodoxin (reduced) - obsolete  (cytosol)
   Genes: NZ_CP089331_1_2212 or (NZ_CP089331_1_2212 and NZ_CP089331_1_698)

9. Alcohol dehydrogenase  reverse rxn  acetaldehyde   ethanol (ALCD2ir), EC 1.1.1.71
   Acetaldehyde + H+ + NADH → Ethanol + NAD+  (cytosol)
   Genes: NZ_CP089331_1_2279

10. Alcohol dehydrogenase (ethanol) (ALCD2x), EC 1.1.1.71
   Ethanol + NAD+ ⇌ Acetaldehyde + H+ + NADH  (cytosol)
   Genes: NZ_CP089331_1_2279

Genes: NZ_CP089331_1_2662, NZ_CP089331_1_1613, NZ_CP089331_1_621, NZ_CP089331_1_2168, NZ_CP089331_1_2279, NZ_CP089331_1_1056, NZ_CP089331_1_1057, NZ_CP089331_1_2350, NZ_CP089331_1_2212, NZ_CP089331_1_698, NZ_CP089331_1_1612